A KEGG organism pathway
Organism: Sphingobium xenophagum (Prokaryotes > Bacteria > Alphaproteobacteria > Sphingobium) (part 1 of 8)
Derived from the reference map by orthology, which does not show that the pathway is active here.

## Reaction sequence 1
1. Acetyl-[acyl-carrier protein] + Malonyl-[acyl-carrier protein] <=> Acetoacetyl-[acp]. Acetyl-[acyl-carrier protein] + Malonyl-[acyl-carrier protein] <=> Acetoacetyl-[acp] + CO2 + Acyl-carrier protein (R04355, EC 2.3.1.179). Catalysed by 3-oxoacyl-[acyl-carrier-protein] synthase II: fabF (CJD35_11155).
2. Acetoacetyl-[acp] <=> (3R)-3-Hydroxybutanoyl-[acyl-carrier protein]. (3R)-3-Hydroxybutanoyl-[acyl-carrier protein] + NADP+ <=> Acetoacetyl-[acp] + NADPH + H+ (R04533, EC 1.1.1.100). Catalysed by 3-oxoacyl-[acyl-carrier protein] reductase: CJD35_15535, CJD35_15690, CJD35_20595.
3. (3R)-3-Hydroxybutanoyl-[acyl-carrier protein] <=> But-2-enoyl-[acyl-carrier protein]. (3R)-3-Hydroxybutanoyl-[acyl-carrier protein] <=> But-2-enoyl-[acyl-carrier protein] + H2O (R04428, EC 4.2.1.59). Catalysed by 3-hydroxyacyl-[acyl-carrier-protein] dehydratase: fabZ (CJD35_01480).
4. But-2-enoyl-[acyl-carrier protein] <=> Butyryl-[acp]. Butyryl-[acp] + NAD+ <=> But-2-enoyl-[acyl-carrier protein] + NADH + H+ (R04429, EC 1.3.1.9). Catalysed by enoyl-[acyl-carrier protein] reductase I: CJD35_07185; enoyl-[acyl-carrier protein] reductase II: CJD35_02185. Alternatively: Butyryl-[acp] + NADP+ <=> But-2-enoyl-[acyl-carrier protein] + NADPH + H+ (R04430, EC 1.3.1.10). Catalysed by enoyl-[acyl-carrier protein] reductase I: CJD35_07185.
5. Butyryl-[acp] + Malonyl-[acyl-carrier protein] <=> 3-Oxohexanoyl-[acp]. Butyryl-[acp] + Malonyl-[acyl-carrier protein] <=> 3-Oxohexanoyl-[acp] + CO2 + Acyl-carrier protein (R04952, EC 2.3.1.179). Catalysed by 3-oxoacyl-[acyl-carrier-protein] synthase II: fabF.
6. 3-Oxohexanoyl-[acp] <=> (3R)-3-Hydroxyhexanoyl-[acyl-carrier protein]. (3R)-3-Hydroxyhexanoyl-[acyl-carrier protein] + NADP+ <=> 3-Oxohexanoyl-[acp] + NADPH + H+ (R04953, EC 1.1.1.100). Catalysed by 3-oxoacyl-[acyl-carrier protein] reductase: CJD35_15535, CJD35_15690, CJD35_20595.
7. (3R)-3-Hydroxyhexanoyl-[acyl-carrier protein] <=> trans-Hex-2-enoyl-[acp]. (3R)-3-Hydroxyhexanoyl-[acyl-carrier protein] <=> trans-Hex-2-enoyl-[acp] + H2O (R04954, EC 4.2.1.59). Catalysed by 3-hydroxyacyl-[acyl-carrier-protein] dehydratase: fabZ.
8. trans-Hex-2-enoyl-[acp] <=> Hexanoyl-[acp]. Hexanoyl-[acp] + NAD+ <=> trans-Hex-2-enoyl-[acp] + NADH + H+ (R04955, EC 1.3.1.9). Catalysed by enoyl-[acyl-carrier protein] reductase I: CJD35_07185; enoyl-[acyl-carrier protein] reductase II: CJD35_02185. Alternatively: Hexanoyl-[acp] + NADP+ <=> trans-Hex-2-enoyl-[acp] + NADPH + H+ (R04956, EC 1.3.1.10). Catalysed by enoyl-[acyl-carrier protein] reductase I: CJD35_07185.
9. Hexanoyl-[acp] + Malonyl-[acyl-carrier protein] <=> 3-Oxooctanoyl-[acp]. Hexanoyl-[acp] + Malonyl-[acyl-carrier protein] <=> 3-Oxooctanoyl-[acp] + CO2 + Acyl-carrier protein (R04957, EC 2.3.1.179). Catalysed by 3-oxoacyl-[acyl-carrier-protein] synthase II: fabF.
10. 3-Oxooctanoyl-[acp] <=> (3R)-3-Hydroxyoctanoyl-[acyl-carrier protein]. (3R)-3-Hydroxyoctanoyl-[acyl-carrier protein] + NADP+ <=> 3-Oxooctanoyl-[acp] + NADPH + H+ (R04536, EC 1.1.1.100). Catalysed by 3-oxoacyl-[acyl-carrier protein] reductase: CJD35_15535, CJD35_15690, CJD35_20595.
11. (3R)-3-Hydroxyoctanoyl-[acyl-carrier protein] <=> trans-Oct-2-enoyl-[acp]. (3R)-3-Hydroxyoctanoyl-[acyl-carrier protein] <=> trans-Oct-2-enoyl-[acp] + H2O (R04537, EC 4.2.1.59). Catalysed by 3-hydroxyacyl-[acyl-carrier-protein] dehydratase: fabZ.
12. trans-Oct-2-enoyl-[acp] <=> Octanoyl-[acp]. Octanoyl-[acp] + NAD+ <=> trans-Oct-2-enoyl-[acp] + NADH + H+ (R04958, EC 1.3.1.9). Catalysed by enoyl-[acyl-carrier protein] reductase I: CJD35_07185; enoyl-[acyl-carrier protein] reductase II: CJD35_02185. Alternatively: Octanoyl-[acp] + NADP+ <=> trans-Oct-2-enoyl-[acp] + NADPH + H+ (R04959, EC 1.3.1.10). Catalysed by enoyl-[acyl-carrier protein] reductase I: CJD35_07185.
13. Octanoyl-[acp] + Malonyl-[acyl-carrier protein] <=> 3-Oxodecanoyl-[acp]. Octanoyl-[acp] + Malonyl-[acyl-carrier protein] <=> 3-Oxodecanoyl-[acp] + CO2 + Acyl-carrier protein (R04960, EC 2.3.1.179). Catalysed by 3-oxoacyl-[acyl-carrier-protein] synthase II: fabF.
14. 3-Oxodecanoyl-[acp] <=> (3R)-3-Hydroxydecanoyl-[acyl-carrier protein]. (3R)-3-Hydroxydecanoyl-[acyl-carrier protein] + NADP+ <=> 3-Oxodecanoyl-[acp] + NADPH (R04534, EC 1.1.1.100). Catalysed by 3-oxoacyl-[acyl-carrier protein] reductase: CJD35_15535, CJD35_15690, CJD35_20595.
15. (3R)-3-Hydroxydecanoyl-[acyl-carrier protein] <=> trans-Dec-2-enoyl-[acp]. (3R)-3-Hydroxydecanoyl-[acyl-carrier protein] <=> trans-Dec-2-enoyl-[acp] + H2O (R04535, EC 4.2.1.59). Catalysed by 3-hydroxyacyl-[acyl-carrier-protein] dehydratase: fabZ.
16. trans-Dec-2-enoyl-[acp] <=> Decanoyl-[acp]. Decanoyl-[acp] + NAD+ <=> trans-Dec-2-enoyl-[acp] + NADH + H+ (R04961, EC 1.3.1.9). Catalysed by enoyl-[acyl-carrier protein] reductase I: CJD35_07185; enoyl-[acyl-carrier protein] reductase II: CJD35_02185. Alternatively: Decanoyl-[acp] + NADP+ <=> trans-Dec-2-enoyl-[acp] + NADPH + H+ (R04962, EC 1.3.1.10). Catalysed by enoyl-[acyl-carrier protein] reductase I: CJD35_07185.
17. Decanoyl-[acp] + Malonyl-[acyl-carrier protein] <=> 3-Oxododecanoyl-[acp]. Decanoyl-[acp] + Malonyl-[acyl-carrier protein] <=> 3-Oxododecanoyl-[acp] + CO2 + Acyl-carrier protein (R04963, EC 2.3.1.179). Catalysed by 3-oxoacyl-[acyl-carrier-protein] synthase II: fabF.
18. 3-Oxododecanoyl-[acp] <=> (3R)-3-Hydroxydodecanoyl-[acyl-carrier protein]. (3R)-3-Hydroxydodecanoyl-[acyl-carrier protein] + NADP+ <=> 3-Oxododecanoyl-[acp] + NADPH + H+ (R04964, EC 1.1.1.100). Catalysed by 3-oxoacyl-[acyl-carrier protein] reductase: CJD35_15535, CJD35_15690, CJD35_20595.
19. (3R)-3-Hydroxydodecanoyl-[acyl-carrier protein] <=> trans-Dodec-2-enoyl-[acp]. (3R)-3-Hydroxydodecanoyl-[acyl-carrier protein] <=> trans-Dodec-2-enoyl-[acp] + H2O (R04965, EC 4.2.1.59). Catalysed by 3-hydroxyacyl-[acyl-carrier-protein] dehydratase: fabZ.
20. trans-Dodec-2-enoyl-[acp] <=> Dodecanoyl-[acyl-carrier protein]. Dodecanoyl-[acyl-carrier protein] + NAD+ <=> trans-Dodec-2-enoyl-[acp] + NADH + H+ (R04724, EC 1.3.1.9). Catalysed by enoyl-[acyl-carrier protein] reductase I: CJD35_07185; enoyl-[acyl-carrier protein] reductase II: CJD35_02185. Alternatively: Dodecanoyl-[acyl-carrier protein] + NADP+ <=> trans-Dodec-2-enoyl-[acp] + NADPH + H+ (R04725, EC 1.3.1.10). Catalysed by enoyl-[acyl-carrier protein] reductase I: CJD35_07185.
21. Dodecanoyl-[acyl-carrier protein] + Malonyl-[acyl-carrier protein] <=> 3-Oxotetradecanoyl-[acp]. Dodecanoyl-[acyl-carrier protein] + Malonyl-[acyl-carrier protein] <=> 3-Oxotetradecanoyl-[acp] + CO2 + Acyl-carrier protein (R04726, EC 2.3.1.179). Catalysed by 3-oxoacyl-[acyl-carrier-protein] synthase II: fabF.
22. 3-Oxotetradecanoyl-[acp] <=> (3R)-3-Hydroxytetradecanoyl-[acyl-carrier protein]. (3R)-3-Hydroxytetradecanoyl-[acyl-carrier protein] + NADP+ <=> 3-Oxotetradecanoyl-[acp] + NADPH + H+ (R04566, EC 1.1.1.100). Catalysed by 3-oxoacyl-[acyl-carrier protein] reductase: CJD35_15535, CJD35_15690, CJD35_20595.
23. (3R)-3-Hydroxytetradecanoyl-[acyl-carrier protein] <=> trans-Tetradec-2-enoyl-[acp]. (3R)-3-Hydroxytetradecanoyl-[acyl-carrier protein] <=> trans-Tetradec-2-enoyl-[acp] + H2O (R04568, EC 4.2.1.59). Catalysed by 3-hydroxyacyl-[acyl-carrier-protein] dehydratase: fabZ.
24. trans-Tetradec-2-enoyl-[acp] <=> Tetradecanoyl-[acp]. Tetradecanoyl-[acp] + NAD+ <=> trans-Tetradec-2-enoyl-[acp] + NADH + H+ (R04966, EC 1.3.1.9). Catalysed by enoyl-[acyl-carrier protein] reductase I: CJD35_07185; enoyl-[acyl-carrier protein] reductase II: CJD35_02185. Alternatively: Tetradecanoyl-[acp] + NADP+ <=> trans-Tetradec-2-enoyl-[acp] + NADPH + H+ (R04967, EC 1.3.1.10). Catalysed by enoyl-[acyl-carrier protein] reductase I: CJD35_07185.
25. Tetradecanoyl-[acp] + Malonyl-[acyl-carrier protein] <=> 3-Oxohexadecanoyl-[acp]. Tetradecanoyl-[acp] + Malonyl-[acyl-carrier protein] <=> 3-Oxohexadecanoyl-[acp] + CO2 + Acyl-carrier protein (R04968, EC 2.3.1.179). Catalysed by 3-oxoacyl-[acyl-carrier-protein] synthase II: fabF.
26. 3-Oxohexadecanoyl-[acp] <=> (3R)-3-Hydroxypalmitoyl-[acyl-carrier protein]. (3R)-3-Hydroxypalmitoyl-[acyl-carrier protein] + NADP+ <=> 3-Oxohexadecanoyl-[acp] + NADPH + H+ (R04543, EC 1.1.1.100). Catalysed by 3-oxoacyl-[acyl-carrier protein] reductase: CJD35_15535, CJD35_15690, CJD35_20595.
27. (3R)-3-Hydroxypalmitoyl-[acyl-carrier protein] <=> trans-Hexadec-2-enoyl-[acp]. (3R)-3-Hydroxypalmitoyl-[acyl-carrier protein] <=> trans-Hexadec-2-enoyl-[acp] + H2O (R04544, EC 4.2.1.59). Catalysed by 3-hydroxyacyl-[acyl-carrier-protein] dehydratase: fabZ.
28. trans-Hexadec-2-enoyl-[acp] <=> Hexadecanoyl-[acp]. Hexadecanoyl-[acp] + NAD+ <=> trans-Hexadec-2-enoyl-[acp] + NADH + H+ (R04969, EC 1.3.1.9). Catalysed by enoyl-[acyl-carrier protein] reductase I: CJD35_07185; enoyl-[acyl-carrier protein] reductase II: CJD35_02185. Alternatively: Hexadecanoyl-[acp] + NADP+ <=> trans-Hexadec-2-enoyl-[acp] + NADPH + H+ (R04970, EC 1.3.1.10). Catalysed by enoyl-[acyl-carrier protein] reductase I: CJD35_07185.

## Reaction sequence 2
1. Palmitoyl-CoA <=> trans-Hexadec-2-enoyl-CoA. Palmitoyl-CoA + FAD <=> trans-Hexadec-2-enoyl-CoA + FADH2 (R01279, EC 1.3.8.7, 1.3.8.8). Catalysed by acyl-CoA dehydrogenase: CJD35_06855, CJD35_15600, CJD35_15725; long-chain-acyl-CoA dehydrogenase: CJD35_15545.
2. trans-Hexadec-2-enoyl-CoA <=> (S)-3-Hydroxyhexadecanoyl-CoA. (S)-3-Hydroxyhexadecanoyl-CoA <=> trans-Hexadec-2-enoyl-CoA + H2O (R04738, EC 4.2.1.17). Catalysed by enoyl-CoA hydratase: CJD35_10885; 3-hydroxyacyl-CoA dehydrogenase / enoyl-CoA hydratase / 3-hydroxybutyryl-CoA epimerase: CJD35_10855, CJD35_15550.
3. (S)-3-Hydroxyhexadecanoyl-CoA <=> 3-Oxopalmitoyl-CoA. (S)-3-Hydroxyhexadecanoyl-CoA + NAD+ <=> 3-Oxopalmitoyl-CoA + NADH + H+ (R04737, EC 1.1.1.35). Catalysed by 3-hydroxyacyl-CoA dehydrogenase / enoyl-CoA hydratase / 3-hydroxybutyryl-CoA epimerase: CJD35_10855, CJD35_15550; 3-hydroxyacyl-CoA dehydrogenase: CJD35_06825.
4. 3-Oxopalmitoyl-CoA <=> Tetradecanoyl-CoA + Acetyl-CoA. Tetradecanoyl-CoA + Acetyl-CoA <=> CoA + 3-Oxopalmitoyl-CoA (R03991, EC 2.3.1.16). Catalysed by acetyl-CoA acyltransferase: CJD35_06350, CJD35_06890, CJD35_17645.
5. Tetradecanoyl-CoA <=> trans-Tetradec-2-enoyl-CoA. Tetradecanoyl-CoA + FAD <=> trans-Tetradec-2-enoyl-CoA + FADH2 (R03990, EC 1.3.8.7, 1.3.8.8). Catalysed by acyl-CoA dehydrogenase: CJD35_06855, CJD35_15600, CJD35_15725; long-chain-acyl-CoA dehydrogenase: CJD35_15545.
6. trans-Tetradec-2-enoyl-CoA <=> (S)-3-Hydroxytetradecanoyl-CoA. (S)-3-Hydroxytetradecanoyl-CoA <=> trans-Tetradec-2-enoyl-CoA + H2O (R04740, EC 4.2.1.17). Catalysed by enoyl-CoA hydratase: CJD35_10885; 3-hydroxyacyl-CoA dehydrogenase / enoyl-CoA hydratase / 3-hydroxybutyryl-CoA epimerase: CJD35_10855, CJD35_15550.
7. (S)-3-Hydroxytetradecanoyl-CoA <=> 3-Oxotetradecanoyl-CoA. (S)-3-Hydroxytetradecanoyl-CoA + NAD+ <=> 3-Oxotetradecanoyl-CoA + NADH (R04739, EC 1.1.1.35). Catalysed by 3-hydroxyacyl-CoA dehydrogenase / enoyl-CoA hydratase / 3-hydroxybutyryl-CoA epimerase: CJD35_10855, CJD35_15550; 3-hydroxyacyl-CoA dehydrogenase: CJD35_06825.
8. 3-Oxotetradecanoyl-CoA <=> Lauroyl-CoA + Acetyl-CoA. Lauroyl-CoA + Acetyl-CoA <=> CoA + 3-Oxotetradecanoyl-CoA (R03858, EC 2.3.1.16). Catalysed by acetyl-CoA acyltransferase: CJD35_06350, CJD35_06890, CJD35_17645.
9. Lauroyl-CoA <=> 2-trans-Dodecenoyl-CoA. Lauroyl-CoA + FAD <=> 2-trans-Dodecenoyl-CoA + FADH2 (R03857, EC 1.3.8.7, 1.3.8.8). Catalysed by acyl-CoA dehydrogenase: CJD35_06855, CJD35_15600, CJD35_15725; long-chain-acyl-CoA dehydrogenase: CJD35_15545.
10. 2-trans-Dodecenoyl-CoA <=> (S)-3-Hydroxydodecanoyl-CoA. (S)-3-Hydroxydodecanoyl-CoA <=> 2-trans-Dodecenoyl-CoA + H2O (R04170, EC 4.2.1.17). Catalysed by enoyl-CoA hydratase: CJD35_10885; 3-hydroxyacyl-CoA dehydrogenase / enoyl-CoA hydratase / 3-hydroxybutyryl-CoA epimerase: CJD35_10855, CJD35_15550.
11. (S)-3-Hydroxydodecanoyl-CoA <=> 3-Oxododecanoyl-CoA. (S)-3-Hydroxydodecanoyl-CoA + NAD+ <=> 3-Oxododecanoyl-CoA + NADH + H+ (R04741, EC 1.1.1.35). Catalysed by 3-hydroxyacyl-CoA dehydrogenase / enoyl-CoA hydratase / 3-hydroxybutyryl-CoA epimerase: CJD35_10855, CJD35_15550; 3-hydroxyacyl-CoA dehydrogenase: CJD35_06825.
12. 3-Oxododecanoyl-CoA <=> Decanoyl-CoA + Acetyl-CoA. Decanoyl-CoA + Acetyl-CoA <=> CoA + 3-Oxododecanoyl-CoA (R04742, EC 2.3.1.16). Catalysed by acetyl-CoA acyltransferase: CJD35_06350, CJD35_06890, CJD35_17645.
13. Decanoyl-CoA <=> trans-Dec-2-enoyl-CoA. Decanoyl-CoA + FAD <=> trans-Dec-2-enoyl-CoA + FADH2 (R04754, EC 1.3.8.7, 1.3.8.8). Catalysed by acyl-CoA dehydrogenase: CJD35_06855, CJD35_15600, CJD35_15725; long-chain-acyl-CoA dehydrogenase: CJD35_15545.
14. trans-Dec-2-enoyl-CoA <=> (S)-Hydroxydecanoyl-CoA. (S)-Hydroxydecanoyl-CoA <=> trans-Dec-2-enoyl-CoA + H2O (R04744, EC 4.2.1.17). Catalysed by enoyl-CoA hydratase: CJD35_10885; 3-hydroxyacyl-CoA dehydrogenase / enoyl-CoA hydratase / 3-hydroxybutyryl-CoA epimerase: CJD35_10855, CJD35_15550.
15. (S)-Hydroxydecanoyl-CoA <=> 3-Oxodecanoyl-CoA. (S)-Hydroxydecanoyl-CoA + NAD+ <=> 3-Oxodecanoyl-CoA + NADH + H+ (R04743, EC 1.1.1.35). Catalysed by 3-hydroxyacyl-CoA dehydrogenase: CJD35_06825.
16. 3-Oxodecanoyl-CoA <=> Octanoyl-CoA + Acetyl-CoA. Octanoyl-CoA + Acetyl-CoA <=> CoA + 3-Oxodecanoyl-CoA (R03778, EC 2.3.1.16). Catalysed by acetyl-CoA acyltransferase: CJD35_06350, CJD35_06890, CJD35_17645.
17. Octanoyl-CoA <=> trans-Oct-2-enoyl-CoA. Octanoyl-CoA + FAD <=> trans-Oct-2-enoyl-CoA + FADH2 (R03777, EC 1.3.8.7, 1.3.8.8). Catalysed by acyl-CoA dehydrogenase: CJD35_06855, CJD35_15600, CJD35_15725; long-chain-acyl-CoA dehydrogenase: CJD35_15545.
18. trans-Oct-2-enoyl-CoA <=> (S)-3-Hydroxyoctanoyl-CoA. (S)-3-Hydroxyoctanoyl-CoA <=> trans-Oct-2-enoyl-CoA + H2O (R04746, EC 4.2.1.17). Catalysed by enoyl-CoA hydratase: CJD35_10885; 3-hydroxyacyl-CoA dehydrogenase / enoyl-CoA hydratase / 3-hydroxybutyryl-CoA epimerase: CJD35_10855, CJD35_15550.
19. (S)-3-Hydroxyoctanoyl-CoA <=> 3-Oxooctanoyl-CoA. (S)-3-Hydroxyoctanoyl-CoA + NAD+ <=> 3-Oxooctanoyl-CoA + NADH + H+ (R04745, EC 1.1.1.35). Catalysed by 3-hydroxyacyl-CoA dehydrogenase / enoyl-CoA hydratase / 3-hydroxybutyryl-CoA epimerase: CJD35_10855, CJD35_15550; 3-hydroxyacyl-CoA dehydrogenase: CJD35_06825.
20. 3-Oxooctanoyl-CoA <=> Hexanoyl-CoA + Acetyl-CoA. Hexanoyl-CoA + Acetyl-CoA <=> CoA + 3-Oxooctanoyl-CoA (R04747, EC 2.3.1.16). Catalysed by acetyl-CoA acyltransferase: CJD35_06350, CJD35_06890, CJD35_17645.
21. Hexanoyl-CoA <=> trans-Hex-2-enoyl-CoA. Hexanoyl-CoA + FAD <=> trans-Hex-2-enoyl-CoA + FADH2 (R04751, EC 1.3.8.7, 1.3.8.8). Catalysed by acyl-CoA dehydrogenase: CJD35_06855, CJD35_15600, CJD35_15725; long-chain-acyl-CoA dehydrogenase: CJD35_15545.
22. trans-Hex-2-enoyl-CoA <=> (S)-Hydroxyhexanoyl-CoA. (S)-Hydroxyhexanoyl-CoA <=> trans-Hex-2-enoyl-CoA + H2O (R04749, EC 4.2.1.17). Catalysed by enoyl-CoA hydratase: CJD35_10885; 3-hydroxyacyl-CoA dehydrogenase / enoyl-CoA hydratase / 3-hydroxybutyryl-CoA epimerase: CJD35_10855, CJD35_15550.
23. (S)-Hydroxyhexanoyl-CoA <=> 3-Oxohexanoyl-CoA. (S)-Hydroxyhexanoyl-CoA + NAD+ <=> 3-Oxohexanoyl-CoA + NADH + H+ (R04748, EC 1.1.1.35). Catalysed by 3-hydroxyacyl-CoA dehydrogenase / enoyl-CoA hydratase / 3-hydroxybutyryl-CoA epimerase: CJD35_10855, CJD35_15550; 3-hydroxyacyl-CoA dehydrogenase: CJD35_06825.
24. 3-Oxohexanoyl-CoA <=> Butanoyl-CoA + Acetyl-CoA. Acetyl-CoA + Butanoyl-CoA <=> CoA + 3-Oxohexanoyl-CoA (R01177, EC 2.3.1.16, 2.3.1.9). Catalysed by acetyl-CoA C-acetyltransferase: CJD35_06350, CJD35_06375, CJD35_06890, CJD35_10860, CJD35_12995, CJD35_15555, CJD35_17630, CJD35_17645.
25. Butanoyl-CoA <=> Crotonoyl-CoA. Butanoyl-CoA + FAD <=> FADH2 + Crotonoyl-CoA (R01175, EC 1.3.8.7). Catalysed by acyl-CoA dehydrogenase: CJD35_06855, CJD35_15600, CJD35_15725.
26. Crotonoyl-CoA <=> (S)-3-Hydroxybutanoyl-CoA. (S)-3-Hydroxybutanoyl-CoA <=> Crotonoyl-CoA + H2O (R03026, EC 4.2.1.17). Catalysed by enoyl-CoA hydratase: CJD35_10885; 3-hydroxyacyl-CoA dehydrogenase / enoyl-CoA hydratase / 3-hydroxybutyryl-CoA epimerase: CJD35_10855, CJD35_15550.
27. (S)-3-Hydroxybutanoyl-CoA <=> Acetoacetyl-CoA. (S)-3-Hydroxybutanoyl-CoA + NAD+ <=> Acetoacetyl-CoA + NADH + H+ (R01975, EC 1.1.1.35). Catalysed by 3-hydroxyacyl-CoA dehydrogenase / enoyl-CoA hydratase / 3-hydroxybutyryl-CoA epimerase: CJD35_10855, CJD35_15550; 3-hydroxyacyl-CoA dehydrogenase: CJD35_06825.
28. Acetoacetyl-CoA <=> Acetyl-CoA. 2 Acetyl-CoA <=> CoA + Acetoacetyl-CoA (R00238, EC 2.3.1.16, 2.3.1.9). Catalysed by acetyl-CoA C-acetyltransferase: CJD35_06350, CJD35_06375, CJD35_06890, CJD35_10860, CJD35_12995, CJD35_15555, CJD35_17630, CJD35_17645.

## Reaction sequence 3
1. Catechol <=> 2-Hydroxymuconate semialdehyde. Catechol + Oxygen <=> 2-Hydroxymuconate semialdehyde (R00816, EC 1.13.11.2). Catalysed by catechol 2,3-dioxygenase: CJD35_06520.
2. 2-Hydroxymuconate semialdehyde <=> 2-Hydroxymuconate. 2-Hydroxymuconate semialdehyde + NAD+ + H2O <=> 2-Hydroxymuconate + NADH + H+ (R02762, EC 1.2.1.85). Catalysed by aminomuconate-semialdehyde/2-hydroxymuconate-6-semialdehyde dehydrogenase: CJD35_06485.
3. 2-Hydroxymuconate <=> gamma-Oxalocrotonate (R03966, EC 5.3.2.6). Catalysed by 4-oxalocrotonate tautomerase: CJD35_01260, CJD35_06505.
4. gamma-Oxalocrotonate <=> 2-Hydroxy-2,4-pentadienoate. gamma-Oxalocrotonate <=> 2-Hydroxy-2,4-pentadienoate + CO2 (R02602, EC 4.1.1.77). Catalysed by 2-oxo-3-hexenedioate decarboxylase: dmpH (CJD35_06495).
5. 2-Hydroxy-2,4-pentadienoate <=> 4-Hydroxy-2-oxopentanoate. 2-Hydroxy-2,4-pentadienoate + H2O <=> 4-Hydroxy-2-oxopentanoate (R02601, EC 4.2.1.80). Catalysed by 2-keto-4-pentenoate hydratase: CJD35_15015; 2-oxopent-4-enoate/cis-2-oxohex-4-enoate hydratase: CJD35_06490.
6. 4-Hydroxy-2-oxopentanoate <=> Pyruvate + Acetaldehyde. Acetaldehyde + Pyruvate <=> 4-Hydroxy-2-oxopentanoate (R00750, EC 4.1.3.39). Catalysed by 4-hydroxy-2-oxovalerate/4-hydroxy-2-oxohexanoate aldolase: dmpG (CJD35_06515).
7. Acetaldehyde <=> Acetyl-CoA. Acetaldehyde + CoA + NAD+ <=> Acetyl-CoA + NADH + H+ (R00228, EC 1.2.1.10). Catalysed by acetaldehyde/propanal dehydrogenase: CJD35_06510.
8. New starting compound: 4-Methylcatechol <=> 2-Hydroxy-5-methyl-cis,cis-muconic semialdehyde. 4-Methylcatechol + Oxygen <=> 2-Hydroxy-5-methyl-cis,cis-muconic semialdehyde (R05295, EC 1.13.11.2). Catalysed by catechol 2,3-dioxygenase: CJD35_06520.
9. 2-Hydroxy-5-methyl-cis,cis-muconic semialdehyde <=> 2-Hydroxy-5-methyl-cis,cis-muconate. 2-Hydroxy-5-methyl-cis,cis-muconic semialdehyde + NAD+ + H2O <=> 2-Hydroxy-5-methyl-cis,cis-muconate + NADH + H+ (R05353, EC 1.2.1.85). Catalysed by aminomuconate-semialdehyde/2-hydroxymuconate-6-semialdehyde dehydrogenase: CJD35_06485.
10. 2-Hydroxy-5-methyl-cis,cis-muconate <=> 2-Oxo-5-methyl-cis-muconate (R05389, EC 5.3.2.6). Catalysed by 4-oxalocrotonate tautomerase: CJD35_01260, CJD35_06505.
11. 2-Oxo-5-methyl-cis-muconate <=> 2-Hydroxy-cis-hex-2,4-dienoate. 2-Oxo-5-methyl-cis-muconate <=> 2-Hydroxy-cis-hex-2,4-dienoate + CO2 (R05374, EC 4.1.1.77). Catalysed by 2-oxo-3-hexenedioate decarboxylase: dmpH.
12. 2-Hydroxy-cis-hex-2,4-dienoate <=> 4-Hydroxy-2-oxohexanoic acid. 2-Hydroxy-cis-hex-2,4-dienoate + H2O <=> 4-Hydroxy-2-oxohexanoic acid (R05864, EC 4.2.1.132). Catalysed by 2-oxopent-4-enoate/cis-2-oxohex-4-enoate hydratase: CJD35_06490.
13. 4-Hydroxy-2-oxohexanoic acid <=> Pyruvate + Propanal. Propanal + Pyruvate <=> 4-Hydroxy-2-oxohexanoic acid (R05298, EC 4.1.3.43). Catalysed by 4-hydroxy-2-oxovalerate/4-hydroxy-2-oxohexanoate aldolase: dmpG.
14. Propanal <=> Propanoyl-CoA. Propanal + NAD+ + CoA <=> Propanoyl-CoA + NADH + H+ (R09097, EC 1.2.1.87). Catalysed by acetaldehyde/propanal dehydrogenase: CJD35_06510.

## Reaction sequence 4
1. Acetyl-CoA + Oxaloacetate <=> Citrate. Citrate + CoA <=> Acetyl-CoA + H2O + Oxaloacetate (R00351, EC 2.3.3.1, 2.3.3.5). Catalysed by citrate synthase: CJD35_14330; 2-methylcitrate synthase: CJD35_17045.
2. Citrate <=> Isocitrate. Citrate <=> cis-Aconitate + H2O (R01325, EC 4.2.1.3). Catalysed by aconitate hydratase 2 / 2-methylisocitrate dehydratase: CJD35_01050; aconitate hydratase A / 2-methylisocitrate dehydratase: acnA (CJD35_17035). Then: Isocitrate <=> cis-Aconitate + H2O (R01900, EC 4.2.1.3). Catalysed by aconitate hydratase 2 / 2-methylisocitrate dehydratase: CJD35_01050; aconitate hydratase A / 2-methylisocitrate dehydratase: acnA. Alternatively: Citrate <=> Isocitrate (R01324, EC 4.2.1.3). Catalysed by aconitate hydratase 2 / 2-methylisocitrate dehydratase: CJD35_01050; aconitate hydratase A / 2-methylisocitrate dehydratase: acnA.
3. Isocitrate <=> 2-Oxoglutarate. Isocitrate + NADP+ <=> Oxalosuccinate + NADPH + H+ (R01899, EC 1.1.1.42). Catalysed by isocitrate dehydrogenase: CJD35_01550. Then: Oxalosuccinate <=> 2-Oxoglutarate + CO2 (R00268, EC 1.1.1.42). Catalysed by isocitrate dehydrogenase: CJD35_01550. Alternatively: Isocitrate + NADP+ <=> 2-Oxoglutarate + CO2 + NADPH + H+ (R00267, EC 1.1.1.42). Catalysed by isocitrate dehydrogenase: CJD35_01550.
4. 2-Oxoglutarate + Enzyme N6-(lipoyl)lysine => [Dihydrolipoyllysine-residue succinyltransferase] S-succinyldihydrolipoyllysine. 2-Oxoglutarate + Thiamin diphosphate <=> 3-Carboxy-1-hydroxypropyl-ThPP + CO2 (R00621, EC 1.2.4.2). Catalysed by 2-oxoglutarate dehydrogenase E1 component: CJD35_01600. Then: 3-Carboxy-1-hydroxypropyl-ThPP + Enzyme N6-(lipoyl)lysine <=> [Dihydrolipoyllysine-residue succinyltransferase] S-succinyldihydrolipoyllysine + Thiamin diphosphate (R03316, EC 1.2.4.2). Catalysed by 2-oxoglutarate dehydrogenase E1 component: CJD35_01600. Alternatively: 2-Oxoglutarate + Enzyme N6-(lipoyl)lysine <=> [Dihydrolipoyllysine-residue succinyltransferase] S-succinyldihydrolipoyllysine + CO2 (R01700, EC 1.2.4.2). Catalysed by 2-oxoglutarate dehydrogenase E1 component: CJD35_01600.
5. [Dihydrolipoyllysine-residue succinyltransferase] S-succinyldihydrolipoyllysine => Succinyl-CoA + Enzyme N6-(dihydrolipoyl)lysine. Succinyl-CoA + Enzyme N6-(dihydrolipoyl)lysine <=> CoA + [Dihydrolipoyllysine-residue succinyltransferase] S-succinyldihydrolipoyllysine (R02570, EC 2.3.1.61). Catalysed by 2-oxoglutarate dehydrogenase E2 component (dihydrolipoamide succinyltransferase): CJD35_01595.
6. Enzyme N6-(dihydrolipoyl)lysine <=> Enzyme N6-(lipoyl)lysine. Enzyme N6-(dihydrolipoyl)lysine + NAD+ <=> Enzyme N6-(lipoyl)lysine + NADH + H+ (R07618, EC 1.8.1.4). Catalysed by dihydrolipoyl dehydrogenase: lpdA (CJD35_01585), lpdA (CJD35_13410), lpdA (CJD35_19875).
7. Succinyl-CoA <=> Succinate. ATP + Succinate + CoA <=> ADP + Orthophosphate + Succinyl-CoA (R00405, EC 6.2.1.5). Catalysed by succinyl-CoA synthetase alpha subunit: CJD35_01605; succinyl-CoA synthetase beta subunit: CJD35_11610.
8. Succinate <=> Fumarate. Quinone + Succinate <=> Hydroquinone + Fumarate (R02164, EC 1.3.5.1). Catalysed by succinate dehydrogenase flavoprotein subunit: CJD35_01970; succinate dehydrogenase iron-sulfur subunit: CJD35_01625; succinate dehydrogenase cytochrome b subunit: sdhC (CJD35_01980); succinate dehydrogenase membrane anchor subunit: sdhD (CJD35_01975).
9. Fumarate <=> (S)-Malate. (S)-Malate <=> Fumarate + H2O (R01082, EC 4.2.1.2). Catalysed by fumarate hydratase, class I: CJD35_03520; fumarate hydratase, class II: fumC (CJD35_08460).
10. (S)-Malate <=> Oxaloacetate. (S)-Malate + NAD+ <=> Oxaloacetate + NADH + H+ (R00342, EC 1.1.1.37). Catalysed by malate dehydrogenase: mdh (CJD35_01610).

## Reaction sequence 5
1. Pyruvate <=> (S)-2-Acetolactate. (S)-2-Acetolactate + CO2 <=> 2 Pyruvate (R00226, EC 2.2.1.6). Catalysed by acetolactate synthase I/II/III large subunit: CJD35_14730, CJD35_14985; acetolactate synthase I/III small subunit: CJD35_14740.
2. (S)-2-Acetolactate <=> 3-Hydroxy-3-methyl-2-oxobutanoic acid (R05071, EC 1.1.1.86). Catalysed by ketol-acid reductoisomerase: CJD35_14745.
3. 3-Hydroxy-3-methyl-2-oxobutanoic acid => (R)-2,3-Dihydroxy-3-methylbutanoate. (R)-2,3-Dihydroxy-3-methylbutanoate + NADP+ <=> 3-Hydroxy-3-methyl-2-oxobutanoic acid + NADPH + H+ (R04440, EC 1.1.1.86). Catalysed by ketol-acid reductoisomerase: CJD35_14745.
  Alternative to steps 2-3: (S)-2-Acetolactate => (R)-2,3-Dihydroxy-3-methylbutanoate. (R)-2,3-Dihydroxy-3-methylbutanoate + NADP+ <=> (S)-2-Acetolactate + NADPH + H+ (R04439, EC 1.1.1.86). Catalysed by ketol-acid reductoisomerase: CJD35_14745.
4. (R)-2,3-Dihydroxy-3-methylbutanoate <=> 3-Methyl-2-oxobutanoic acid. (R)-2,3-Dihydroxy-3-methylbutanoate <=> 3-Methyl-2-oxobutanoic acid + H2O (R04441, EC 4.2.1.9). Catalysed by dihydroxy-acid dehydratase: CJD35_01320.
5. 3-Methyl-2-oxobutanoic acid <=> L-Valine. L-Valine + 2-Oxoglutarate <=> 3-Methyl-2-oxobutanoic acid + L-Glutamate (R01214, EC 2.6.1.42). Catalysed by branched-chain amino acid aminotransferase: CJD35_03665.
6. New starting compound: 2-Oxobutanoate <=> (S)-2-Aceto-2-hydroxybutanoate. Pyruvate + 2-Oxobutanoate <=> (S)-2-Aceto-2-hydroxybutanoate + CO2 (R08648, EC 2.2.1.6). Catalysed by acetolactate synthase I/II/III large subunit: CJD35_14730, CJD35_14985; acetolactate synthase I/III small subunit: CJD35_14740.
7. (S)-2-Aceto-2-hydroxybutanoate <=> (R)-3-Hydroxy-3-methyl-2-oxopentanoate (R05069, EC 1.1.1.86). Catalysed by ketol-acid reductoisomerase: CJD35_14745.
8. (R)-3-Hydroxy-3-methyl-2-oxopentanoate => (R)-2,3-Dihydroxy-3-methylpentanoate. (R)-2,3-Dihydroxy-3-methylpentanoate + NADP+ <=> (R)-3-Hydroxy-3-methyl-2-oxopentanoate + NADPH + H+ (R05068, EC 1.1.1.86). Catalysed by ketol-acid reductoisomerase: CJD35_14745.
9. (R)-2,3-Dihydroxy-3-methylpentanoate <=> (S)-3-Methyl-2-oxopentanoic acid. (R)-2,3-Dihydroxy-3-methylpentanoate <=> (S)-3-Methyl-2-oxopentanoic acid + H2O (R05070, EC 4.2.1.9). Catalysed by dihydroxy-acid dehydratase: CJD35_01320.
10. (S)-3-Methyl-2-oxopentanoic acid <=> L-Isoleucine. L-Isoleucine + 2-Oxoglutarate <=> (S)-3-Methyl-2-oxopentanoic acid + L-Glutamate (R02199, EC 2.6.1.42). Catalysed by branched-chain amino acid aminotransferase: CJD35_03665.

## Reaction sequence 6
1. 5-Phospho-alpha-D-ribose 1-diphosphate + L-Glutamine <=> 5-Phosphoribosylamine. 5-Phosphoribosylamine + Diphosphate + L-Glutamate <=> L-Glutamine + 5-Phospho-alpha-D-ribose 1-diphosphate + H2O (R01072, EC 2.4.2.14). Catalysed by amidophosphoribosyltransferase: CJD35_12725.
2. 5-Phosphoribosylamine <=> 5'-Phosphoribosylglycinamide. ATP + 5-Phosphoribosylamine + Glycine <=> ADP + Orthophosphate + 5'-Phosphoribosylglycinamide (R04144, EC 6.3.4.13). Catalysed by phosphoribosylamine---glycine ligase: CJD35_04800.
3. 5'-Phosphoribosylglycinamide <=> 5'-Phosphoribosyl-N-formylglycinamide. 10-Formyltetrahydrofolate + 5'-Phosphoribosylglycinamide <=> Tetrahydrofolate + 5'-Phosphoribosyl-N-formylglycinamide (R04325, EC 2.1.2.2). Catalysed by phosphoribosylglycinamide formyltransferase 1: CJD35_07500.
4. 5'-Phosphoribosyl-N-formylglycinamide <=> 2-(Formamido)-N1-(5'-phosphoribosyl)acetamidine. ATP + 5'-Phosphoribosyl-N-formylglycinamide + L-Glutamine + H2O <=> ADP + Orthophosphate + 2-(Formamido)-N1-(5'-phosphoribosyl)acetamidine + L-Glutamate (R04463, EC 6.3.5.3). Catalysed by phosphoribosylformylglycinamidine synthase subunit PurS: CJD35_13885; phosphoribosylformylglycinamidine synthase subunit PurQ / glutaminase: CJD35_13890; phosphoribosylformylglycinamidine synthase subunit PurL: CJD35_01390.
5. 2-(Formamido)-N1-(5'-phosphoribosyl)acetamidine <=> Aminoimidazole ribotide. ATP + 2-(Formamido)-N1-(5'-phosphoribosyl)acetamidine <=> ADP + Orthophosphate + Aminoimidazole ribotide (R04208, EC 6.3.3.1). Catalysed by phosphoribosylformylglycinamidine cyclo-ligase: CJD35_07505.
6. Aminoimidazole ribotide <=> 5-Carboxyamino-1-(5-phospho-D-ribosyl)imidazole. ATP + Aminoimidazole ribotide + HCO3- <=> ADP + Orthophosphate + 5-Carboxyamino-1-(5-phospho-D-ribosyl)imidazole (R07404, EC 6.3.4.18). Catalysed by 5-(carboxyamino)imidazole ribonucleotide synthase: CJD35_00945.
7. 5-Carboxyamino-1-(5-phospho-D-ribosyl)imidazole <=> 1-(5-Phospho-D-ribosyl)-5-amino-4-imidazolecarboxylate (R07405, EC 5.4.99.18). Catalysed by 5-(carboxyamino)imidazole ribonucleotide mutase: purE (CJD35_00950).
8. 1-(5-Phospho-D-ribosyl)-5-amino-4-imidazolecarboxylate <=> 1-(5'-Phosphoribosyl)-5-amino-4-(N-succinocarboxamide)-imidazole. ATP + 1-(5-Phospho-D-ribosyl)-5-amino-4-imidazolecarboxylate + L-Aspartate <=> ADP + Orthophosphate + 1-(5'-Phosphoribosyl)-5-amino-4-(N-succinocarboxamide)-imidazole (R04591, EC 6.3.2.6). Catalysed by phosphoribosylaminoimidazole-succinocarboxamide synthase: CJD35_13870.
9. 1-(5'-Phosphoribosyl)-5-amino-4-(N-succinocarboxamide)-imidazole <=> 1-(5'-Phosphoribosyl)-5-amino-4-imidazolecarboxamide. 1-(5'-Phosphoribosyl)-5-amino-4-(N-succinocarboxamide)-imidazole <=> Fumarate + 1-(5'-Phosphoribosyl)-5-amino-4-imidazolecarboxamide (R04559, EC 4.3.2.2). Catalysed by adenylosuccinate lyase: CJD35_00050.

Name of this pathway: Metabolic pathways - Sphingobium xenophagum
KEGG pathway shyd01100
Class: Pathway map
